Path2Models BMID000000142432: Carbon fixation pathways in prokaryotes
Organism: Mycobacterium intracellulare (strain ATCC 13950 / DSM 43223 / JCM 6384 / NCTC 13025 / 3600)
31 reactions and 98 genes.
The model assigns no subsystems; reactions are grouped by the KEGG pathway of their KEGG reaction, so a group may be only a fragment of its pathway. Arrows are two-way because the pipeline did not curate directions.

- ADP + phosphate + succinyl-CoA(5-) ⇌ CoA + succinate(2-) + ATP in the intracellular. Succinate:CoA ligase (ADP-forming) (EC 6.2.1.4, 6.2.1.5), encoded by sucC or sucD.
- H(+) + succinate(2-) + FAD ⇌ H(+) + FADH2 + fumarate(2-) in the intracellular. Succinate:(acceptor) oxidoreductase (EC 1.3.5.1, 1.3.99.1), encoded by sdhC or OCU_RS45170 or sdhA or OCU_RS45180 or OCU_RS48340 or OCU_RS48345.
- H2O + fumarate(2-) ⇌ (S)-malate in the intracellular. (S)-malate hydro-lyase (fumarate-forming) (EC 4.2.1.2), encoded by OCU_RS30535.
- H(+) + NADH(2-) + oxaloacetate ⇌ NAD(+) + (S)-malate in the intracellular. (S)-malate:NAD+ oxidoreductase (EC 1.1.1.299, 1.1.1.37, 1.1.1.38), encoded by OCU_RS31295.
- succinyl-CoA(5-) + (S)-malate ⇌ (S)-malyl-CoA + succinate(2-) in the intracellular. succinyl-CoA:malate CoA-transferase (EC 2.8.3.-), encoded by sucC or sucD.
- H(+) + NADH(2-) + acetoacetyl-CoA(4-) ⇌ (S)-3-hydroxybutanoyl-CoA(4-) + NAD(+) in the intracellular. (S)-3-Hydroxybutanoyl-CoA:NAD+ oxidoreductase (EC 1.1.1.157, 1.1.1.211, 1.1.1.35), encoded by OCU_RS29210 or OCU_RS47085.
- H2O + crotonoyl-CoA(4-) ⇌ (S)-3-hydroxybutanoyl-CoA(4-) in the intracellular. (S)-3-Hydroxybutanoyl-CoA hydro-lyase (EC 4.2.1.-, 4.2.1.116, 4.2.1.17, 4.2.1.55), encoded by OCU_RS26265 or echA20 or OCU_RS27735 or OCU_RS27850 or OCU_RS29210 or OCU_RS29445 or OCU_RS29725 or OCU_RS30405 or OCU_RS30410 or OCU_RS30840 or OCU_RS31765 or OCU_RS33640 or OCU_RS34575 or OCU_RS40250 or OCU_RS41510 or OCU_RS42075 or OCU_RS43145 or OCU_RS46195 or OCU_RS46205 or OCU_RS46390 or OCU_RS47150 or OCU_RS48590.
- H2O + cis-aconitate(3-) ⇌ isocitrate(3-) in the intracellular. isocitrate hydro-lyase (cis-aconitate-forming) (EC 4.2.1.3), encoded by acnA.
- CO(2) + 2-oxoglutarate + NADPH ⇌ NADP(+) + isocitrate(3-) in the intracellular. Isocitrate:NADP+ oxidoreductase (decarboxylating) (EC 1.1.1.42), encoded by OCU_RS45245 or OCU_RS45250.
- H(+) + malonyl-CoA(5-) + NADPH ⇌ CoA + 3-oxopropanoate + NADP(+) in the intracellular. 3-oxopropanoate:NADP+ oxidoreductase (CoA-malonylating) (EC 1.2.1.-, 1.2.1.18, 1.2.1.75), encoded by OCU_RS31595 or OCU_RS45800.
- (6R)-5,10-methylenetetrahydrofolate + NADP(+) ⇌ (6R)-5,10-methenyltetrahydrofolate + NADPH in the intracellular. 5,10-methylenetetrahydrofolate:NADP+ oxidoreductase (EC 1.5.1.5), encoded by OCU_RS45290.
- H2O + (6R)-5,10-methenyltetrahydrofolate ⇌ H(+) + 10-formyltetrahydrofolate(2-) in the intracellular. 5,10-Methenyltetrahydrofolate 5-hydrolase (decyclizing) (EC 3.5.4.9, 6.3.4.3), encoded by OCU_RS45290.
- ATP + formate + (6S)-5,6,7,8-tetrahydrofolate ⇌ 10-formyltetrahydrofolate(2-) + ADP + phosphate in the intracellular. Formate:tetrahydrofolate ligase (ADP-forming) (EC 3.5.4.9, 6.3.4.3), encoded by purN or purH or purT.
- H2O + cis-aconitate(3-) ⇌ citrate in the intracellular. citrate hydro-lyase (cis-aconitate-forming) (EC 4.2.1.3, 4.2.1.4), encoded by acnA.
- CoA + citrate + ATP ⇌ acetyl-CoA(4-) + oxaloacetate + ADP + phosphate in the intracellular. acetyl-CoA:oxaloacetate C-acetyltransferase [(pro-S)-carboxymethyl-forming, ADP-phosphorylating] (EC 2.3.3.8, 4.1.3.6), encoded by OCU_RS26500 or OCU_RS29400 or OCU_RS29415 or OCU_RS26490 or OCU_RS33620 or OCU_RS37365 or OCU_RS43530.
- diphosphate(3-) + AMP + acetyl-CoA(4-) ⇌ CoA + acetate + ATP in the intracellular. Acetate:CoA ligase (AMP-forming) (EC 6.2.1.1), encoded by acs.
- acetyl phosphate(2-) + ADP ⇌ acetate + ATP in the intracellular. ATP:acetate phosphotransferase (EC 2.7.2.1, 2.7.2.15), encoded by OCU_RS47540.
- CoA + acetoacetyl-CoA(4-) ⇌ 2 acetyl-CoA(4-) in the intracellular. Acetyl-CoA:acetyl-CoA C-acetyltransferase (EC 2.3.1.16, 2.3.1.9), encoded by fadA6 or OCU_RS27595 or OCU_RS27700 or OCU_RS28575 or OCU_RS29205 or OCU_RS29495 or OCU_RS29670 or OCU_RS30425 or OCU_RS31565 or OCU_RS31760 or OCU_RS31900 or OCU_RS32945 or OCU_RS33085 or OCU_RS35270 or OCU_RS37965 or OCU_RS43315 or OCU_RS48375.
- CoA + acetyl phosphate(2-) ⇌ acetyl-CoA(4-) + phosphate in the intracellular. acetyl-CoA:phosphate acetyltransferase (EC 2.3.1.8), encoded by pta.
- H(+) + malonyl-CoA(5-) + ADP + phosphate ⇌ acetyl-CoA(4-) + ATP + bicarbonate in the intracellular. Acetyl-CoA:carbon-dioxide ligase (ADP-forming) (EC 6.4.1.2), encoded by OCU_RS29440 or OCU_RS33605 or OCU_RS44960.
- pyruvate + ATP + bicarbonate ⇌ H(+) + oxaloacetate + ADP + phosphate in the intracellular. Pyruvate:carbon-dioxide ligase (ADP-forming) (EC 6.4.1.1), encoded by OCU_RS26495.
- H(+) + oxaloacetate + phosphate ⇌ CO(2) + H2O + phosphoenolpyruvate in the intracellular. phosphate:oxaloacetate carboxy-lyase (adding phosphate;phosphoenolpyruvate-forming) (EC 4.1.1.31), encoded by ppc or OCU_RS48660.
- 2 H(+) + CO(2) + 2 reduced ferredoxin + succinyl-CoA(5-) ⇌ CoA + 2 oxidized ferredoxin + 2-oxoglutarate in the intracellular. 2-oxoglutarate:ferredoxin oxidoreductase (decarboxylating) (EC 1.2.7.3), encoded by OCU_RS33810 or OCU_RS33815 or OCU_RS28140 or sucB or OCU_RS45070 or lpdA.
- H(+) + CO(2) + reduced ferredoxin + acetyl-CoA(4-) ⇌ CoA + oxidized ferredoxin + pyruvate in the intracellular. pyruvate:ferredoxin 2-oxidoreductase (CoA-acetylating) (EC 1.2.7.-, 1.2.7.1), encoded by OCU_RS28140 or OCU_RS28585 or pdhA or bkdB or OCU_RS33635 or aceE or OCU_RS38420 or OCU_RS38425 or OCU_RS45070 or lpdA.
- pyruvate + ATP + phosphate ⇌ H(+) + diphosphate(3-) + AMP + phosphoenolpyruvate in the intracellular. ATP:pyruvate,phosphate phosphotransferase (EC 2.7.9.1), encoded by OCU_RS30695.
- H2O + pyruvate + ATP ⇌ 2 H(+) + AMP + phosphoenolpyruvate + phosphate in the intracellular. ATP:pyruvate,water phosphotransferase (EC 2.7.9.2), encoded by pyk.
- H(+) + (S)-methylmalonyl-CoA(5-) + ADP + phosphate ⇌ ATP + bicarbonate + propionyl-CoA(4-) in the intracellular. Propanoyl-CoA:carbon-dioxide ligase (ADP-forming) (EC 6.4.1.3), encoded by OCU_RS29735 or OCU_RS44935.
- succinyl-CoA(5-) ⇌ (R)-methylmalonyl-CoA(5-) in the intracellular. (R)-Methylmalonyl-CoA CoA-carbonylmutase (EC 5.4.99.2), encoded by OCU_RS28500 or OCU_RS28505 or scpA or mutA.
- (R)-methylmalonyl-CoA(5-) ⇌ (S)-methylmalonyl-CoA(5-) in the intracellular. Methylmalonyl-CoA epimerase (EC 5.1.99.1), encoded by mce.
- H2O + acryloyl-CoA(4-) ⇌ 3-hydroxypropanoyl-CoA(4-) in the intracellular. 3-Hydroxypropionyl-CoA hydro-lyase (EC 4.2.1.116, 4.2.1.17), encoded by OCU_RS26265 or echA20 or OCU_RS27735 or OCU_RS27850 or OCU_RS29210 or OCU_RS29445 or OCU_RS29725 or OCU_RS30405 or OCU_RS30410 or OCU_RS30840 or OCU_RS31765 or OCU_RS33640 or OCU_RS34575 or OCU_RS40250 or OCU_RS41510 or OCU_RS42075 or OCU_RS43145 or OCU_RS46195 or OCU_RS46205 or OCU_RS46390 or OCU_RS47150 or OCU_RS48590.
- mesaconyl-C4-CoA ⇌ mesaconyl-C1-CoA in the intracellular. mesaconyl-CoA C1,C4-CoA-mutase (EC 2.8.3.-), encoded by OCU_RS33090.

Genes: acs, OCU_RS33810, OCU_RS33815, OCU_RS28140, sucB, OCU_RS45070, lpdA, sucC, sucD, OCU_RS30535, acnA, OCU_RS31295, OCU_RS26495, OCU_RS29210, OCU_RS47085, OCU_RS26265, echA20, OCU_RS27735, OCU_RS27850, OCU_RS29445, OCU_RS29725, OCU_RS30405, OCU_RS30410, OCU_RS30840, OCU_RS31765, OCU_RS33640, OCU_RS34575, OCU_RS40250, OCU_RS41510, OCU_RS42075, OCU_RS43145, OCU_RS46195, OCU_RS46205, OCU_RS46390, OCU_RS47150, OCU_RS48590, fadA6, OCU_RS27595, OCU_RS27700, OCU_RS28575, OCU_RS29205, OCU_RS29495, OCU_RS29670, OCU_RS30425, OCU_RS31565, OCU_RS31760, OCU_RS31900, OCU_RS32945, OCU_RS33085, OCU_RS35270, OCU_RS37965, OCU_RS43315, OCU_RS48375, OCU_RS28500, OCU_RS28505, scpA, mutA, mce, OCU_RS29735, OCU_RS44935, pta, OCU_RS47540, OCU_RS45245, OCU_RS45250, ppc, OCU_RS48660, OCU_RS30695, OCU_RS29440, OCU_RS33605, OCU_RS44960, OCU_RS31595, OCU_RS45800, sdhC, OCU_RS45170, sdhA, OCU_RS45180, OCU_RS48340, OCU_RS48345, OCU_RS45290, purN, purH, purT, OCU_RS28585, pdhA, bkdB, OCU_RS33635, aceE, OCU_RS38420, OCU_RS38425, OCU_RS26500, OCU_RS29400, OCU_RS29415, OCU_RS26490, OCU_RS33620, OCU_RS37365, OCU_RS43530, pyk, OCU_RS33090